One subsystem of KBase model GCF_000009765.2, a genome-scale metabolic model of Streptomyces avermitilis MA-4680 = NBRC 14893: 11 reactions and 11 genes.
The model file names no subsystems; reactions are grouped by the subsystem or pathway that their identifiers have in BiGG, VMH, KEGG or MetaCyc, so a group may be only a fragment of its pathway.

reaction | equation | compartment | EC | gene rule | PMID
CoA:apo-[acyl-carrier-protein] pantetheinephosphotransferase | CoA + apo-ACP <-> Adenosine 3-5-bisphosphate + ACP | cytosol | 2.7.8.-, 2.7.8.7 | SAVERM_RS25615 | -
ATP:pantothenate 4'-phosphotransferase | ATP + PAN <-> ADP + H+ + 4-phosphopantothenate | cytosol | 2.7.1.33 | SAVERM_RS24210 or coaA [SAVERM_RS25600] | -
(R)-4'-Phosphopantothenate:L-cysteine ligase | CTP + L-Cysteine + 4-phosphopantothenate -> PPi + CMP + 2 H+ + (R)-4'-Phosphopantothenoyl-L-cysteine | cytosol | 6.3.2.5 | coaBC [SAVERM_RS35325] | -
N-[(R)-4'-Phosphopantothenoyl]-L-cysteine carboxy-lyase | H+ + (R)-4'-Phosphopantothenoyl-L-cysteine -> CO2 + Phosphopantetheine | cytosol | 4.1.1.36 | coaBC [SAVERM_RS35325] | -
ATP:pantetheine-4'-phosphate adenylyltransferase | ATP + Phosphopantetheine <-> PPi + Dephospho-CoA | cytosol | 2.7.7.3 | coaD [SAVERM_RS13895] | -
ATP:dephospho-CoA 3'-phosphotransferase | ATP + Dephospho-CoA -> ADP + CoA + H+ | cytosol | 2.7.1.24 | coaE [SAVERM_RS32090] | -
(R)-4'-Phosphopantothenate:L-cysteine ligase | ATP + L-Cysteine + 4-phosphopantothenate -> PPi + AMP + 2 H+ + (R)-4'-Phosphopantothenoyl-L-cysteine | cytosol | 6.3.2.5, 6.3.2.51 | coaBC [SAVERM_RS35325] | -
(R)-Pantoate:NADP+ 2-oxidoreductase | NADP + Pantoate <-> NADPH + H+ + 2-Dehydropantoate | cytosol | 1.1.1.169 | ilvC [SAVERM_RS14230] or (SAVERM_RS30010 and SAVERM_RS09670) | -
5,10-Methylenetetrahydrofolate:3-methyl-2-oxobutanoate hydroxymethyltransferase | H2O + 3-Methyl-2-oxobutanoate + 5-10-Methylenetetrahydrofolate <-> Tetrahydrofolate + 2-Dehydropantoate | cytosol | 2.1.2.11 | panB [SAVERM_RS30635] | -
2,3-Dihydroxy-3-methylbutanoate:NADP+ oxidoreductase (isomerizing) | NADPH + H+ + ALCTT <-> NADP + 2,3-Dihydroxy-isovalerate | cytosol | 1.1.1.86 | ilvC [SAVERM_RS14230] | -
2,3-Dihydroxy-3-methylbutanoate hydro-lyase | 2,3-Dihydroxy-isovalerate -> H2O + 3-Methyl-2-oxobutanoate | cytosol | 4.2.1.9 | ilvD [SAVERM_RS24340] | -

Genes: coaBC, ilvD, coaE, coaD, SAVERM_RS25615, SAVERM_RS24210, coaA, ilvC, SAVERM_RS30010, SAVERM_RS09670, panB

Subsystem: Pantothenate and CoA biosynthesis